One subsystem of AGORA2 Serratia rubidaea NBRC 103169, a genome-scale metabolic model of Serratia rubidaea NBRC 103169, version 2.01: 190 reactions and 32 genes (part 1 of 2).

- 14-methyl-hexa-decanoyl-ACP + Coenzyme A <=> acyl carrier protein + fa12coa,Anteiso-C17:0 CoA Anteisoheptadecanoyl-CoA in the cytosol. 14-methyl-hexa-decanoyl-ACP[acyl-carrier-protein] transferase (EC 2.3.1.180), encoded by SR2_RS05035 or SR2_RS02835 or SR2_RS17745.
- 2-methylbutanoyl-CoA(4-) + acyl carrier protein <=> 2-methylbutanoyl-ACP,2-methylbutyryl-ACP + Coenzyme A in the cytosol. 2-methylbutanoyl-CoA[acyl-carrier-protein] transferase (EC 2.3.1.180), encoded by SR2_RS05035 or SR2_RS02835 or SR2_RS17745.
- 12-methyl-tetra-decanoyl-ACP + Coenzyme A <=> acyl carrier protein + fa4coa,Anteiso-C15:0 CoA Anteisopentadecanoyl-CoA in the cytosol. 12-methyl-tetra-decanoyl-ACP[acyl-carrier-protein] transferase (EC 2.3.1.180), encoded by SR2_RS17745 or SR2_RS02835 or SR2_RS05035.
- acyl carrier protein + isobutyryl-CoA(4-) <=> 2-methylpropionyl-ACP,isobutyryl-ACP + Coenzyme A in the cytosol. 2-methylpropionyl-CoA[acyl-carrier-protein] transferase (EC 2.3.1.180), encoded by SR2_RS17745 or SR2_RS02835 or SR2_RS05035.
- 14-methyl-pentadecanoyl-ACP + Coenzyme A <=> acyl carrier protein + fa6coa,Iso-C16:0 CoA Isohexadecanoyl-CoA in the cytosol. 14-methyl-pentadecanoyl-ACP[acyl-carrier-protein] transferase (EC 2.3.1.180), encoded by SR2_RS17745 or SR2_RS05035 or SR2_RS02835.
- 15-methyl-hexa-decanoyl-ACP + Coenzyme A <=> acyl carrier protein + fa11coa, Iso-C17:0 CoA Isoheptadecanoyl-CoA in the cytosol. 15-methyl-hexa-decanoyl-ACP[acyl-carrier-protein] transferase (EC 2.3.1.180), encoded by SR2_RS17745 or SR2_RS02835 or SR2_RS05035.
- 13-methyl-tetra-decanoyl-ACP + Coenzyme A <=> acyl carrier protein + fa3coa,Iso-C15:0 CoA Isopentadecanoyl-CoA in the cytosol. 13-methyl-tetra-decanoyl-ACP[acyl-carrier-protein] transferase (EC 2.3.1.180), encoded by SR2_RS05035 or SR2_RS02835 or SR2_RS17745.
- 12-methyl-tridecanoyl-ACP + Coenzyme A <=> acyl carrier protein + fa1coa,Iso-C14:0 CoA Isotetradecanoyl-CoA in the cytosol. 12-methyl-tridecanoyl-ACP[acyl-carrier-protein] transferase (EC 2.3.1.180), encoded by SR2_RS02835 or SR2_RS05035 or SR2_RS17745.
- acyl carrier protein + Isovaleryl-CoA <=> 3-methylbutanoyl-ACP,isovaleryl-ACP + Coenzyme A in the cytosol. 3-methylbutanoyl-CoA[acyl-carrier-protein] transferase (EC 2.3.1.180), encoded by SR2_RS17745 or SR2_RS05035 or SR2_RS02835.
- Coenzyme A + Palmitoyl-ACP (n-C16:0ACP) <=> acyl carrier protein + Palmitoyl-CoA (n-C16:0CoA) in the cytosol. hexadecanoyl-ACP[acyl-carrier-protein] transferase (EC 2.3.1.180), encoded by SR2_RS17745 or SR2_RS05035 or SR2_RS02835.
- Coenzyme A + Octadecanoyl-ACP (n-C18:0ACP) <=> acyl carrier protein + Stearoyl-CoA (n-C18:0CoA) in the cytosol. stearyl-ACP[acyl-carrier-protein] transferase (EC 2.3.1.180), encoded by SR2_RS02835 or SR2_RS05035 or SR2_RS17745.
- Coenzyme A + Myristoyl-ACP (n-C14:0ACP) <=> acyl carrier protein + Tetradecanoyl-CoA (n-C14:0CoA) in the cytosol. tetradecanoyl-ACP[acyl-carrier-protein] transferase (EC 2.3.1.180), encoded by SR2_RS17745 or SR2_RS05035 or SR2_RS02835.
- 1-tetradecanoyl-sn-glycerol 3-phosphate + Tetradecanoyl-CoA (n-C14:0CoA) => Coenzyme A + 1,2-ditetradecanoyl-sn-glycerol 3-phosphate in the cytosol. myristoyl-1-acylglycerol-3-phosphate O-acyltransferase (EC 2.3.1.51), encoded by SR2_RS21700.
- CTP + proton + 1,2-ditetradecanoyl-sn-glycerol 3-phosphate => CDP-1,2-ditetradecanoylglycerol + Diphosphate in the cytosol. CDP-diacylglycerol synthetase (n-C14:0) (EC 2.7.7.41), encoded by SR2_RS20060 or SR2_RS22925.
- CDP-1,2-ditetradecanoylglycerol + Water => CMP + 2 proton + 1,2-ditetradecanoyl-sn-glycerol 3-phosphate in the cytosol. CDP-Diacylglycerol pyrophostatase (n-C14:0) (EC 3.6.1.26), encoded by SR2_RS19285.
- CDP-1,2-ditetradecanoylglycerol + Glycerol 3-phosphate => CMP + proton + Phosphatidylglycerophosphate (ditetradecanoyl, n-C14:0) in the cytosol. Phosphatidylglycerol synthase (n-C14:0) (EC 2.7.8.5), encoded by SR2_RS05305.
- Water + Phosphatidylglycerophosphate (ditetradecanoyl, n-C14:0) => Phosphatidylglycerol (ditetradecanoyl, n-C14:0) + hydrogenphosphate in the cytosol. phosphatidylglycerol phosphate phosphatase (n-C14:0) (EC 3.1.3.27), encoded by SR2_RS15890 or SR2_RS01865.
- 2 Phosphatidylglycerol (ditetradecanoyl, n-C14:0) <=> cardiolipin (tetratetradecanoyl, n-C14:0) + Glycerol in the cytosol. myristoyl-cardiolipin synthase (EC 2.7.8.-), encoded by SR2_RS01695.
- 2 Phosphatidylglycerol (dihexadecanoyl, n-C16:0) <=> cardiolipin (tetrahexadecanoyl, n-C16:0) + Glycerol in the cytosol. palmitoyl-cardiolipin synthase (EC 2.7.8.-), encoded by SR2_RS01695.
- 2 Phosphatidylglycerol (dioctadecanoyl, n-C18:0) <=> cardiolipin (tetraoctadecanoyl, n-C18:0) + Glycerol in the cytosol. stearoyl-cardiolipin synthase (EC 2.7.8.-), encoded by SR2_RS01695.
- 2 Phosphatidylglycerol (12-methyl-tetradecanoyl, anteiso-C15) <=> cardiolipin (12-methyl-tetradecanoyl, anteiso-C15) + Glycerol in the cytosol. anteisopentadecanoyl-cardiolipin synthase (EC 2.7.8.-), encoded by SR2_RS01695.
- 2 Phosphatidylglycerol (14-methyl-hexadecanoyl, anteiso-C17) <=> cardiolipin (14-methyl-hexadecanoyl, anteiso-C17) + Glycerol in the cytosol. anteisoheptadecanoyl-cardiolipin synthase (EC 2.7.8.-), encoded by SR2_RS01695.
- 2 Phosphatidylglycerol (12-methyltridecanoyl, iso-C14) <=> cardiolipin (12-methyl-tridecanoyl, iso-C14) + Glycerol in the cytosol. isotetradecanoyl-cardiolipin synthase (EC 2.7.8.-), encoded by SR2_RS01695.
- 2 Phosphatidylglycerol (13-methyltetradecanoyl, iso-C15) <=> cardiolipin (13-methyl-tetradecanoyl, iso-C15) + Glycerol in the cytosol. isopentadecanoyl-cardiolipin synthase (EC 2.7.8.-), encoded by SR2_RS01695.
- 2 Phosphatidylglycerol (14-methylpentadecanoyl, iso-C16) <=> cardiolipin (14-methyl-pentadecanoyl, iso-C16) + Glycerol in the cytosol. isohexadecanoyl-cardiolipin synthase (EC 2.7.8.-), encoded by SR2_RS01695.
- 2 Phosphatidylglycerol (15-methyl-hexadecanoyl, iso-C17) <=> cardiolipin (15-methyl-hexadecanoyl, iso-C17) + Glycerol in the cytosol. isoheptadecanoyl-cardiolipin synthase (EC 2.7.8.-), encoded by SR2_RS01695.
- Glycerol + Nicotinamide adenine dinucleotide => glycerone + proton + Nicotinamide adenine dinucleotide - reduced in the cytosol. Glycerol dehydrogenase (EC 1.1.1.6), encoded by SR2_RS09600.
- ATP + glycerone => ADP + Dihydroxyacetone phosphate + proton in the cytosol. dihydroxyacetone kinase (EC 2.7.1.29), encoded by SR2_RS21915 or SR2_RS21910.
- Dihydroxyacetone phosphate + Water => glycerone + hydrogenphosphate in the cytosol. Alkaline Phosphatase (EC 3.1.3.1), encoded by SR2_RS15270 or SR2_RS04565 or SR2_RS04720.
- Glycerol 3-phosphate + Nicotinamide adenine dinucleotide <=> Dihydroxyacetone phosphate + proton + Nicotinamide adenine dinucleotide - reduced in the cytosol. Glycerol-3-Phosphate Dehydrogenase (NAD) (EC 1.1.1.94), encoded by SR2_RS20440.
- ATP + Glycerol => ADP + Glycerol 3-phosphate + proton in the cytosol. Glycerol Kinase (EC 2.7.1.30), encoded by SR2_RS20365.
- Dodecanoyl-ACP (n-C12:0ACP) + Glycerol 3-phosphate => 1-acyl-sn-glycerol 3-phosphate(2-) + acyl carrier protein in the cytosol. glycerol-3-phosphate acyltransferase (C12:0) (EC 2.3.1.15), encoded by SR2_RS17400 or (SR2_RS05045 and SR2_RS21840).
- 1-acyl-sn-glycerol 3-phosphate(2-) + Dodecanoyl-ACP (n-C12:0ACP) => acyl carrier protein + 1,2-didodecanoyl-sn-glycerol 3-phosphate in the cytosol. 1-tetradecanoyl-sn-glycerol 3-phosphate O-acyltransferase (n-C12:0) (EC 2.3.1.51), encoded by SR2_RS21700.
- CTP + proton + 1,2-didodecanoyl-sn-glycerol 3-phosphate => CDP-1,2-didodecanoylglycerol + Diphosphate in the cytosol. CDP-diacylglycerol synthetase (n-C12:0) (EC 2.7.7.41), encoded by SR2_RS20060 or SR2_RS22925.
- CDP-1,2-didodecanoylglycerol + Water => CMP + 2 proton + 1,2-didodecanoyl-sn-glycerol 3-phosphate in the cytosol. CDP-Diacylglycerol pyrophostatase (n-C12:0) (EC 3.6.1.26), encoded by SR2_RS19285.
- CDP-1,2-didodecanoylglycerol + Glycerol 3-phosphate => CMP + proton + Phosphatidylglycerophosphate (didodecanoyl, n-C12:0) in the cytosol. Phosphatidylglycerol synthase (n-C12:0) (EC 2.7.8.5), encoded by SR2_RS05305.
- Water + Phosphatidylglycerophosphate (didodecanoyl, n-C12:0) => Phosphatidylglycerol (didodecanoyl, n-C12:0) + hydrogenphosphate in the cytosol. phosphatidylglycerol phosphate phosphatase (n-C14:0) (EC 3.1.3.27), encoded by SR2_RS15890 or SR2_RS01865.
- CDP-1,2-didodecanoylglycerol + L-serine => CMP + proton + phosphatidylserine (didodecanoyl, n-C12:0) in the cytosol. Phosphatidylserine syntase (n-C12:0) (EC 2.7.8.8), encoded by SR2_RS15435.
- proton + phosphatidylserine (didodecanoyl, n-C12:0) => Carbon dioxide + phosphatidylethanolamine (didodecanoyl, n-C12:0) in the cytosol. Phosphatidylserine decarboxylase (n-C12:0) (EC 4.1.1.65), encoded by SR2_RS11825.
- 1-acyl-sn-glycerol 3-phosphate(2-) + Water => laurate + Glycerol 3-phosphate + proton in the cytosol. Lysophospholipase L1 (2-acylglycerophosphotidate, n-C12:0) (EC 3.1.1.5), encoded by SR2_RS10470.
- Glycerol 3-phosphate + Myristoyl-ACP (n-C14:0ACP) => 1-tetradecanoyl-sn-glycerol 3-phosphate + acyl carrier protein in the cytosol. glycerol-3-phosphate acyltransferase (C14:0) (EC 2.3.1.15), encoded by SR2_RS17400 or (SR2_RS21840 and SR2_RS05045).
- 1-tetradecanoyl-sn-glycerol 3-phosphate + Myristoyl-ACP (n-C14:0ACP) => acyl carrier protein + 1,2-ditetradecanoyl-sn-glycerol 3-phosphate in the cytosol. 1-tetradecanoyl-sn-glycerol 3-phosphate O-acyltransferase (n-C14:0) (EC 2.3.1.51), encoded by SR2_RS21700.
- 1-tetradecanoyl-sn-glycerol 3-phosphate + Water => Glycerol 3-phosphate + proton + tetradecanoate (n-C14:0) in the cytosol. Lysophospholipase L1 (2-acylglycerophosphotidate, n-C14:0) (EC 3.1.1.5), encoded by SR2_RS10470.
- Glycerol 3-phosphate + cis-tetradec-7-enoyl-[acyl-carrier protein] (n-C14:1) => 1-tetradec-7-enoyl-sn-glycerol 3-phosphate + acyl carrier protein in the cytosol. glycerol-3-phosphate acyltransferase (C14:1) (EC 2.3.1.15), encoded by SR2_RS17400 or (SR2_RS05045 and SR2_RS21840).
- 1-tetradec-7-enoyl-sn-glycerol 3-phosphate + cis-tetradec-7-enoyl-[acyl-carrier protein] (n-C14:1) => acyl carrier protein + 1,2-ditetradec-7-enoyl-sn-glycerol 3-phosphate in the cytosol. 1-tetradec-7-enoyl-sn-glycerol 3-phosphate O-acyltransferase (n-C14:1) (EC 2.3.1.51), encoded by SR2_RS21700.
- CTP + proton + 1,2-ditetradec-7-enoyl-sn-glycerol 3-phosphate => CDP-1,2-ditetradec-7-enoylglycerol + Diphosphate in the cytosol. CDP-diacylglycerol synthetase (n-C14:1) (EC 2.7.7.41), encoded by SR2_RS20060 or SR2_RS22925.
- CDP-1,2-ditetradec-7-enoylglycerol + Water => CMP + 2 proton + 1,2-ditetradec-7-enoyl-sn-glycerol 3-phosphate in the cytosol. CDP-Diacylglycerol pyrophostatase (n-C14:1) (EC 3.6.1.26), encoded by SR2_RS19285.
- CDP-1,2-ditetradec-7-enoylglycerol + Glycerol 3-phosphate => CMP + proton + Phosphatidylglycerophosphate (ditetradec-7-enoyl, n-C14:1) in the cytosol. Phosphatidylglycerol synthase (n-C14:1) (EC 2.7.8.5), encoded by SR2_RS05305.
- Water + Phosphatidylglycerophosphate (ditetradec-7-enoyl, n-C14:1) => Phosphatidylglycerol (ditetradec-7-enoyl, n-C14:1) + hydrogenphosphate in the cytosol. phosphatidylglycerol phosphate phosphatase (n-C14:1) (EC 3.1.3.27), encoded by SR2_RS15890 or SR2_RS01865.
- CDP-1,2-ditetradec-7-enoylglycerol + L-serine => CMP + proton + phosphatidylserine (ditetradec-7-enoyl, n-C14:1) in the cytosol. Phosphatidylserine syntase (n-C14:1) (EC 2.7.8.8), encoded by SR2_RS15435.
- proton + phosphatidylserine (ditetradec-7-enoyl, n-C14:1) => Carbon dioxide + phosphatidylethanolamine (ditetradec-7-enoyl, n-C14:1) in the cytosol. Phosphatidylserine decarboxylase (n-C14:1) (EC 4.1.1.65), encoded by SR2_RS11825.
- 1-tetradec-7-enoyl-sn-glycerol 3-phosphate + Water => Glycerol 3-phosphate + proton + tetradecenoate (n-C14:1) in the cytosol. Lysophospholipase L1 (2-acylglycerophosphotidate, n-C14:1) (EC 3.1.1.5), encoded by SR2_RS10470.
- Glycerol 3-phosphate + Palmitoyl-ACP (n-C16:0ACP) => 1-hexadecanoyl-sn-glycerol 3-phosphate + acyl carrier protein in the cytosol. glycerol-3-phosphate acyltransferase (C16:0) (EC 2.3.1.15), encoded by SR2_RS17400 or (SR2_RS05045 and SR2_RS21840).
- 1-hexadecanoyl-sn-glycerol 3-phosphate + Palmitoyl-CoA (n-C16:0CoA) => Coenzyme A + 1,2-dihexadecanoyl-sn-glycerol 3-phosphate in the cytosol. palmitoyl-1-acylglycerol-3-phosphate O-acyltransferase (EC 2.3.1.51), encoded by SR2_RS21700.
- CTP + proton + 1,2-dihexadecanoyl-sn-glycerol 3-phosphate => CDP-1,2-dihexadecanoylglycerol + Diphosphate in the cytosol. CDP-diacylglycerol synthetase (n-C16:0) (EC 2.7.7.41), encoded by SR2_RS22925 or SR2_RS20060.
- CDP-1,2-dihexadecanoylglycerol + Water => CMP + 2 proton + 1,2-dihexadecanoyl-sn-glycerol 3-phosphate in the cytosol. CDP-Diacylglycerol pyrophostatase (n-C16:0) (EC 3.6.1.26), encoded by SR2_RS19285.
- CDP-1,2-dihexadecanoylglycerol + Glycerol 3-phosphate => CMP + proton + Phosphatidylglycerophosphate (dihexadecanoyl, n-C16:0) in the cytosol. Phosphatidylglycerol synthase (n-C16:0) (EC 2.7.8.5), encoded by SR2_RS05305.
- Water + Phosphatidylglycerophosphate (dihexadecanoyl, n-C16:0) => Phosphatidylglycerol (dihexadecanoyl, n-C16:0) + hydrogenphosphate in the cytosol. phosphatidylglycerol phosphate phosphatase (n-C16:0) (EC 3.1.3.27), encoded by SR2_RS15890 or SR2_RS01865.
- CDP-1,2-dihexadecanoylglycerol + L-serine => CMP + proton + phosphatidylserine (dihexadecanoyl, n-C16:0) in the cytosol. Phosphatidylserine syntase (n-C16:0) (EC 2.7.8.8), encoded by SR2_RS15435.
- proton + phosphatidylserine (dihexadecanoyl, n-C16:0) => Carbon dioxide + phosphatidylethanolamine (dihexadecanoyl, n-C16:0) in the cytosol. Phosphatidylserine decarboxylase (n-C16:0) (EC 4.1.1.65), encoded by SR2_RS11825.
- 1-hexadecanoyl-sn-glycerol 3-phosphate + Palmitoyl-ACP (n-C16:0ACP) => acyl carrier protein + 1,2-dihexadecanoyl-sn-glycerol 3-phosphate in the cytosol. 1-hexadecanoyl-sn-glycerol 3-phosphate O-acyltransferase (n-C16:0) (EC 2.3.1.51), encoded by SR2_RS21700.
- 1-hexadecanoyl-sn-glycerol 3-phosphate + Water => Glycerol 3-phosphate + proton + Hexadecanoate (n-C16:0) in the cytosol. Lysophospholipase L1 (2-acylglycerophosphotidate, n-C16:0) (EC 3.1.1.5), encoded by SR2_RS10470.
- Glycerol 3-phosphate + cis-hexadec-9-enoyl-[acyl-carrier protein] (n-C16:1) => 1-hexadec-9-enoyl-sn-glycerol 3-phosphate + acyl carrier protein in the cytosol. glycerol-3-phosphate acyltransferase (C16:1) (EC 2.3.1.15), encoded by SR2_RS17400 or (SR2_RS05045 and SR2_RS21840).
- 1-hexadec-9-enoyl-sn-glycerol 3-phosphate + cis-hexadec-9-enoyl-[acyl-carrier protein] (n-C16:1) => acyl carrier protein + 1,2-dihexadec-9-enoyl-sn-glycerol 3-phosphate in the cytosol. 1-hexadec-7-enoyl-sn-glycerol 3-phosphate O-acyltransferase (n-C16:1) (EC 2.3.1.51), encoded by SR2_RS21700.
- CTP + proton + 1,2-dihexadec-9-enoyl-sn-glycerol 3-phosphate => CDP-1,2-dihexadec-9-enoylglycerol + Diphosphate in the cytosol. CDP-diacylglycerol synthetase (n-C16:1) (EC 2.7.7.41), encoded by SR2_RS22925 or SR2_RS20060.
- CDP-1,2-dihexadec-9-enoylglycerol + Water => CMP + 2 proton + 1,2-dihexadec-9-enoyl-sn-glycerol 3-phosphate in the cytosol. CDP-Diacylglycerol pyrophostatase (n-C16:1) (EC 3.6.1.26), encoded by SR2_RS19285.
- CDP-1,2-dihexadec-9-enoylglycerol + Glycerol 3-phosphate => CMP + proton + Phosphatidylglycerophosphate (dihexadec-9-enoyl, n-C16:1) in the cytosol. Phosphatidylglycerol synthase (n-C16:1) (EC 2.7.8.5), encoded by SR2_RS05305.
- Water + Phosphatidylglycerophosphate (dihexadec-9-enoyl, n-C16:1) => Phosphatidylglycerol (dihexadec-9-enoyl, n-C16:1) + hydrogenphosphate in the cytosol. phosphatidylglycerol phosphate phosphatase (n-C16:1) (EC 3.1.3.27), encoded by SR2_RS15890 or SR2_RS01865.
- CDP-1,2-dihexadec-9-enoylglycerol + L-serine => CMP + proton + phosphatidylserine (dihexadec-9-enoyl, n-C16:1) in the cytosol. Phosphatidylserine syntase (n-C16:1) (EC 2.7.8.8), encoded by SR2_RS15435.
- proton + phosphatidylserine (dihexadec-9-enoyl, n-C16:1) => Carbon dioxide + phosphatidylethanolamine (dihexadec-9enoyl, n-C16:1) in the cytosol. Phosphatidylserine decarboxylase (n-C16:1) (EC 4.1.1.65), encoded by SR2_RS11825.
- 1-hexadec-9-enoyl-sn-glycerol 3-phosphate + Water => Glycerol 3-phosphate + proton + Hexadecenoate (n-C16:1) in the cytosol. Lysophospholipase L1 (2-acylglycerophosphotidate, n-C16:1) (EC 3.1.1.5), encoded by SR2_RS10470.
- Glycerol 3-phosphate + Octadecanoyl-ACP (n-C18:0ACP) => 1-octadecanoyl-sn-glycerol 3-phosphate + acyl carrier protein in the cytosol. glycerol-3-phosphate acyltransferase (C18:0) (EC 2.3.1.15), encoded by SR2_RS17400 or (SR2_RS05045 and SR2_RS21840).
- 1-octadecanoyl-sn-glycerol 3-phosphate + Stearoyl-CoA (n-C18:0CoA) => Coenzyme A + 1,2-dioctadecanoyl-sn-glycerol 3-phosphate in the cytosol. stearoyl-1-acylglycerol-3-phosphate O-acyltransferase (EC 2.3.1.51), encoded by SR2_RS21700.
- CTP + proton + 1,2-dioctadecanoyl-sn-glycerol 3-phosphate => CDP-1,2-dioctadecanoylglycerol + Diphosphate in the cytosol. CDP-diacylglycerol synthetase (n-C18:0) (EC 2.7.7.41), encoded by SR2_RS20060 or SR2_RS22925.
- CDP-1,2-dioctadecanoylglycerol + Water => CMP + 2 proton + 1,2-dioctadecanoyl-sn-glycerol 3-phosphate in the cytosol. CDP-Diacylglycerol pyrophostatase (n-C18:0) (EC 3.6.1.26), encoded by SR2_RS19285.
- CDP-1,2-dioctadecanoylglycerol + Glycerol 3-phosphate => CMP + proton + Phosphatidylglycerophosphate (dioctadecanoyl, n-C18:0) in the cytosol. Phosphatidylglycerol synthase (n-C18:0) (EC 2.7.8.5), encoded by SR2_RS05305.
- Water + Phosphatidylglycerophosphate (dioctadecanoyl, n-C18:0) => Phosphatidylglycerol (dioctadecanoyl, n-C18:0) + hydrogenphosphate in the cytosol. phosphatidylglycerol phosphate phosphatase (n-C18:0) (EC 3.1.3.27), encoded by SR2_RS15890 or SR2_RS01865.
- CDP-1,2-dioctadecanoylglycerol + L-serine => CMP + proton + phosphatidylserine (dioctadecanoyl, n-C18:0) in the cytosol. Phosphatidylserine syntase (n-C18:0) (EC 2.7.8.8), encoded by SR2_RS15435.
- proton + phosphatidylserine (dioctadecanoyl, n-C18:0) => Carbon dioxide + phosphatidylethanolamine (dioctadecanoyl, n-C18:0) in the cytosol. Phosphatidylserine decarboxylase (n-C18:0) (EC 4.1.1.65), encoded by SR2_RS11825.
- 1-octadecanoyl-sn-glycerol 3-phosphate + Octadecanoyl-ACP (n-C18:0ACP) => acyl carrier protein + 1,2-dioctadecanoyl-sn-glycerol 3-phosphate in the cytosol. 1-octadecanoyl-sn-glycerol 3-phosphate O-acyltransferase (n-C18:0) (EC 2.3.1.51), encoded by SR2_RS21700.
- 1-octadecanoyl-sn-glycerol 3-phosphate + Water => Glycerol 3-phosphate + proton + octadecanoate (n-C18:0) in the cytosol. Lysophospholipase L1 (2-acylglycerophosphotidate, n-C18:0) (EC 3.1.1.5), encoded by SR2_RS10470.
- Glycerol 3-phosphate + cis-octadec-11-enoyl-[acyl-carrier protein] (n-C18:1) => 1-octadec-11-enoyl-sn-glycerol 3-phosphate + acyl carrier protein in the cytosol. glycerol-3-phosphate acyltransferase (C18:1) (EC 2.3.1.15), encoded by SR2_RS17400 or (SR2_RS21840 and SR2_RS05045).
- 1-octadec-11-enoyl-sn-glycerol 3-phosphate + cis-octadec-11-enoyl-[acyl-carrier protein] (n-C18:1) => acyl carrier protein + 1,2-dioctadec-11-enoyl-sn-glycerol 3-phosphate in the cytosol. 1-octadec-7-enoyl-sn-glycerol 3-phosphate O-acyltransferase (n-C18:1) (EC 2.3.1.51), encoded by SR2_RS21700.
- CTP + proton + 1,2-dioctadec-11-enoyl-sn-glycerol 3-phosphate => CDP-1,2-dioctadec-11-enoylglycerol + Diphosphate in the cytosol. CDP-diacylglycerol synthetase (n-C18:1) (EC 2.7.7.41), encoded by SR2_RS22925 or SR2_RS20060.
- CDP-1,2-dioctadec-11-enoylglycerol + Water => CMP + 2 proton + 1,2-dioctadec-11-enoyl-sn-glycerol 3-phosphate in the cytosol. CDP-Diacylglycerol pyrophostatase (n-C18:1) (EC 3.6.1.26), encoded by SR2_RS19285.
- CDP-1,2-dioctadec-11-enoylglycerol + Glycerol 3-phosphate => CMP + proton + Phosphatidylglycerophosphate (dioctadec-11-enoyl, n-C18:1) in the cytosol. Phosphatidylglycerol synthase (n-C18:1) (EC 2.7.8.5), encoded by SR2_RS05305.
- Water + Phosphatidylglycerophosphate (dioctadec-11-enoyl, n-C18:1) => Phosphatidylglycerol (dioctadec-11-enoyl, n-C18:1) + hydrogenphosphate in the cytosol. phosphatidylglycerol phosphate phosphatase (n-C18:1) (EC 3.1.3.27), encoded by SR2_RS15890 or SR2_RS01865.
- CDP-1,2-dioctadec-11-enoylglycerol + L-serine => CMP + proton + phosphatidylserine (dioctadec-11-enoyl, n-C18:1) in the cytosol. Phosphatidylserine syntase (n-C18:1) (EC 2.7.8.8), encoded by SR2_RS15435.
- proton + phosphatidylserine (dioctadec-11-enoyl, n-C18:1) => Carbon dioxide + phosphatidylethanolamine (dioctadec-11-enoyl, n-C18:1) in the cytosol. Phosphatidylserine decarboxylase (n-C18:1) (EC 4.1.1.65), encoded by SR2_RS11825.
- 1-octadec-11-enoyl-sn-glycerol 3-phosphate + Water => Glycerol 3-phosphate + proton + octadecenoate (n-C18:1) in the cytosol. Lysophospholipase L1 (2-acylglycerophosphotidate, n-C18:1) (EC 3.1.1.5), encoded by SR2_RS10470.
- fa4coa,Anteiso-C15:0 CoA Anteisopentadecanoyl-CoA + Glycerol 3-phosphate + proton => 1-anteisopentadecanoyl-sn-glycerol 3-phosphate (12-methyl-tetradecanoyl, anteiso-C15) + Coenzyme A in the cytosol. anteisopentadecanoyl-glycerol-3-phosphate O-acyltransferase (EC 2.3.1.15), encoded by SR2_RS17400 or (SR2_RS05045 and SR2_RS21840).
- 1-anteisopentadecanoyl-sn-glycerol 3-phosphate (12-methyl-tetradecanoyl, anteiso-C15) + fa4coa,Anteiso-C15:0 CoA Anteisopentadecanoyl-CoA => Coenzyme A + proton + 1,2-dianteisopentadecanoyl-sn-glycerol 3-phosphate (12-methyl-tetradecanoyl, anteiso-C15) in the cytosol. anteisopentadecanoyl-1-acylglycerol-3-phosphate O-acyltransferase (EC 2.3.1.51), encoded by SR2_RS21700.
- CTP + proton + 1,2-dianteisopentadecanoyl-sn-glycerol 3-phosphate (12-methyl-tetradecanoyl, anteiso-C15) => CDP-1,2-dianteisopentadecanoylglycerol (12-methyl-tetradecanoyl, anteiso-C15) + Diphosphate in the cytosol. anteisopentadecanoyl-phosphatidate cytidylyltransferase (EC 2.7.7.41), encoded by SR2_RS22925 or SR2_RS20060.
- CDP-1,2-dianteisopentadecanoylglycerol (12-methyl-tetradecanoyl, anteiso-C15) + Glycerol 3-phosphate => CMP + proton + Phosphatidylglycerophosphate (12-methyl-tetradecanoyl, anteiso-C15) in the cytosol. anteisopentadecanoyl-CDPdiacylglycerolsn-glycerol-3-phosphate 3-phosphatidyltransferase (EC 2.7.8.5), encoded by SR2_RS05305.
- Water + Phosphatidylglycerophosphate (12-methyl-tetradecanoyl, anteiso-C15) => Phosphatidylglycerol (12-methyl-tetradecanoyl, anteiso-C15) + hydrogenphosphate in the cytosol. anteisopentadecanoyl-Phosphatidylglycerophosphate phosphohydrolase (EC 3.1.3.27), encoded by SR2_RS15890 or SR2_RS01865.
- CDP-1,2-dianteisopentadecanoylglycerol (12-methyl-tetradecanoyl, anteiso-C15) + L-serine => CMP + proton + Phosphatidylserine (12-methyl-tetradecanoyl, anteiso-C15) in the cytosol. anteisopentadecanoyl-CDPdiacylglycerol-serine O-phosphatidyltransferase (EC 2.7.8.8), encoded by SR2_RS15435.
- proton + Phosphatidylserine (12-methyl-tetradecanoyl, anteiso-C15) => Carbon dioxide + Phosphatidylethanolamine (12-methyl-tetradecanoyl, anteiso-C15) in the cytosol. anteisopentadecanoyl-phosphatidylserine decarboxylase (EC 4.1.1.65), encoded by SR2_RS11825.
- fa12coa,Anteiso-C17:0 CoA Anteisoheptadecanoyl-CoA + Glycerol 3-phosphate => 1-anteisoheptadecanoyl-sn-glycerol 3-phosphate (14-methyl-hexadecanoyl, anteiso-C17) + Coenzyme A in the cytosol. anteisoheptadecanoyl-glycerol-3-phosphate O-acyltransferase (EC 2.3.1.15), encoded by SR2_RS17400 or (SR2_RS05045 and SR2_RS21840).
- 1-anteisoheptadecanoyl-sn-glycerol 3-phosphate (14-methyl-hexadecanoyl, anteiso-C17) + fa12coa,Anteiso-C17:0 CoA Anteisoheptadecanoyl-CoA => Coenzyme A + 1,2-dianteisoheptadecanoyl-sn-glycerol 3-phosphate (14-methyl-hexadecanoyl, anteiso-C17) in the cytosol. anteisoheptadecanoyl-1-acylglycerol-3-phosphate O-acyltransferase (EC 2.3.1.51), encoded by SR2_RS21700.

Subsystem: Glycerophospholipid metabolism